AGORA2 Staphylococcus aureus subsp aureus Mu3: NAD metabolism
Organism: Staphylococcus aureus subsp aureus Mu3
10 reactions and 8 genes.

reaction | equation | compartment | EC | gene rule | PMID
NADK: NAD Kinase | ATP + NAD+ -> ADP + H+ + NADP+ | cytosol | 2.7.1.23 | SAHV_RS05305 | -
NADK2: NAD kinase (dTTP) | dTTP + NAD+ -> dTDP + H+ + NADP+ | cytosol | 2.7.1.23 | SAHV_RS05305 | -
PNP: Purine-Nucleoside Phosphorylase | phosphate + N-Ribosylnicotinamide <-> H+ + Nicotinamide + alpha-D-Ribose 1-phosphate | cytosol | 2.4.2.-, 2.4.2.1 | SAHV_RS00680 or SAHV_RS11555 | -
NNAM: nicotinamidase | H2O + Nicotinamide -> Nicotinate + Ammonium | cytosol | 3.5.1.19 | SAHV_RS10375 | -
NAPRT: NAPRTase | H+ + Nicotinate + 5-Phospho-alpha-D-ribose 1-diphosphate -> Nicotinate D-ribonucleotide + Diphosphate | cytosol | 2.4.2.11 | SAHV_RS10345 | -
NNATr: Nicotinate-Nucleotide Adenylyltransferase | ATP + H+ + Nicotinate D-ribonucleotide -> Deamino-NAD+ + Diphosphate | cytosol | 2.7.7.1, 2.7.7.18 | 418127.6.1620_4.peg | -
NADS1: NAD synthase (nh3) | ATP + Deamino-NAD+ + Ammonium -> AMP + H+ + NAD+ + Diphosphate | cytosol | 6.3.1.5, 6.3.5.1 | 418127.6.1952.peg | -
NNDMBRT: Nicotinate-nucleotide dimethylbenzimidazole phosphoribosyltransferase | 5,6-Dimethylbenzimidazole + Nicotinate D-ribonucleotide -> N1-(5-Phospho-alpha-D-ribosyl)-5,6-dimethylbenzimidazole + H+ + Nicotinate | cytosol | 2.4.2.21 | - | -
NP1_r: nucleotide phosphatase | H+ + Nicotinate + alpha-D-Ribose 1-phosphate <-> Nicotinate D-ribonucleoside + phosphate | cytosol | 2.4.2.1 | SAHV_RS00680 or SAHV_RS11555 | -
NT5C: Nicotinate D-Ribonucleotide Phosphohydrolase | H2O + Nicotinate D-ribonucleotide -> Nicotinate D-ribonucleoside + phosphate | cytosol | 3.1.3.-, 3.1.3.5 | SAHV_RS00125 | -

Genes: SAHV_RS05305, 418127.6.1952.peg, SAHV_RS10345, SAHV_RS10375, 418127.6.1620_4.peg, SAHV_RS00680, SAHV_RS11555, SAHV_RS00125